sve_target_model_sco (kaist-sbml/gem): Cysteine Metabolism
Organism: an organism or community that the file does not name
11 reactions and 20 genes.

reaction | equation | compartment | EC | gene rule | PMID
alanyl aminopeptidase (cys-gly) | Cys-Gly + H2O -> L-Cysteine + Glycine | cytoplasm | 3.4.11.1, 3.4.11.2, 3.4.11.23 | SVEN_RS11905 or SVEN_RS11955 or SVEN_RS08090 or SVEN_RS11905 or SVEN_RS11955 or SVEN_RS08090 | -
Cysteine Desulfhydrase | H2O + L-Cysteine -> Ammonium + Pyruvate + Hydrogen sulfide | cytoplasm | 4.4.1.1, 4.4.1.28, 4.4.1.8 | SVEN_RS16875 or SVEN_RS17680 or SVEN_RS18275 or SVEN_RS20195 or SVEN_RS22905 | -
cysteine synthase | Hydrogen sulfide + O-Acetyl-L-serine -> Acetate + L-Cysteine + H+ | cytoplasm | 2.5.1.47, 2.5.1.65 | SVEN_RS36570 or SVEN_RS13120 or SVEN_RS31045 or SVEN_RS13985 | -
cystathionine beta-synthase | L-Serine + L-Homocysteine -> H2O + L-Cystathionine | cytoplasm | 4.2.1.22 | SVEN_RS13120 or SVEN_RS31045 or SVEN_RS13985 | -
cystathionine g-lyase | H2O + L-Cystathionine -> L-Cysteine + 2-Oxobutanoate + Ammonium | cytoplasm | 4.4.1.1 | SVEN_RS17680 or SVEN_RS18275 or SVEN_RS20195 or SVEN_RS22905 | -
Sulfate adenyltransferase | H2O + GTP + Sulfate + ATP -> Phosphate + GDP + Adenosine 5'-phosphosulfate + Diphosphate | cytoplasm | 2.7.7.4 | SVEN_RS29355 and SVEN_RS29360 | -
adenylyl-sulfate kinase | Adenosine 5'-phosphosulfate + ATP -> ADP + 3'-Phosphoadenylyl sulfate + H+ | cytoplasm | 2.7.1.25 | SVEN_RS29365 | -
phosphoadenylyl-sulfate reductase (thioredoxin) | Reduced thioredoxin + 3'-Phosphoadenylyl sulfate -> Adenosine 3',5'-bisphosphate + Oxidized thioredoxin + 2 H+ + Sulfite | cytoplasm | 1.8.4.8 | (SVEN_RS34085 and SVEN_RS29370) or SVEN_RS25260 or SVEN_RS18115 or SVEN_RS25260 or SVEN_RS18115 | -
3',5'-bisphosphate nucleotidase | H2O + Adenosine 3',5'-bisphosphate -> Phosphate + AMP | cytoplasm | 3.1.3.7, 3.1.3.97 | - | -
sulfite reductase (NADPH2) | 3 NADPH + 5 H+ + Sulfite -> 3 H2O + 3 NADP+ + Hydrogen sulfide | cytoplasm | - | SVEN_RS29375 | -
phosphoadenylyl-sulfate reductase (mycothiol) | 3'-Phosphoadenylyl sulfate + 2 mycothiol (reduced) -> Adenosine 3',5'-bisphosphate + 2 H+ + Sulfite + mycothiol (oxidized - dimer) | cytoplasm | - | SVEN_RS29370 | -